Lactobacillus reuteri strain 111v (Tjmoutinho/Lactobacillus): Histidine metabolism
Organism: Limosilactobacillus reuteri
4 reactions and 4 genes.
The model file names no subsystems; reactions are grouped by the subsystem or pathway that their identifiers have in BiGG, VMH, KEGG or MetaCyc, so a group may be only a fragment of its pathway.

reaction | equation | compartment | EC | gene rule | PMID
beta-Alanyl-N(pai)-methyl-L-histidine hydrolase | H2O + Anserine <=> beta-Alanine + 1-Methylhistidine | cytosol | 3.4.13.20, 3.4.13.5 | 1598_._329_._peg_._1451 | -
N-Formimino-L-glutamate formiminohydrolase | L-Glutamate + Formamide => H2O + N-Formimino-L-glutamate | cytosol | 3.5.3.8 | 1598_._329_._peg_._144 | -
5-Formiminotetrahydrofolate:L-glutamate N-formiminotransferase | L-Glutamate + 5-Formiminotetrahydrofolate <=> Tetrahydrofolate + N-Formimino-L-glutamate | cytosol | 2.1.2.5 | 1598_._329_._peg_._1908 | -
D-erythro-1-(Imidazol-4-yl)glycerol 3-phosphate hydro-lyase | D-erythro-imidazol-glycerol-phosphate => H2O + imidazole acetol-phosphate | cytosol | 4.2.1.19 | 1598_._329_._peg_._1372 | -

Genes: 1598_._329_._peg_._1451, 1598_._329_._peg_._144, 1598_._329_._peg_._1372, 1598_._329_._peg_._1908